Phosphatidylcholine Biosynthesis PC(18:3(9Z,12Z,15Z)/22:5(4Z,7Z,10Z,13Z,16Z)) (SMP0087002, PW088021)

Organism: Rattus norvegicus
Category: Metabolite Pathway / Metabolic

Reactions and transport:
1. PS(18:3(9Z,12Z,15Z)/22:5(4Z,7Z,10Z,13Z,16Z)) => PE(18:3(9Z,12Z,15Z)/22:5(4Z,7Z,10Z,13Z,16Z)) + Carbon dioxide; enzyme: Phosphatidylserine decarboxylase proenzyme, mitochondrial (Pisd)
2. Transport: PE(18:3(9Z,12Z,15Z)/22:5(4Z,7Z,10Z,13Z,16Z)) [Endoplasmic Reticulum Membrane] => PE(18:3(9Z,12Z,15Z)/22:5(4Z,7Z,10Z,13Z,16Z)) [Mitochondrial membrane]
3. Transport: PE(18:3(9Z,12Z,15Z)/22:5(4Z,7Z,10Z,13Z,16Z)) [Mitochondrial Inner Membrane] => PE(18:3(9Z,12Z,15Z)/22:5(4Z,7Z,10Z,13Z,16Z)) [Mitochondrial membrane]
4. PE(18:3(9Z,12Z,15Z)/22:5(4Z,7Z,10Z,13Z,16Z)) + S-Adenosylmethionine => S-Adenosylhomocysteine + PE-NMe(18:3(9Z,12Z,15Z)/22:5(4Z,7Z,10Z,13Z,16Z)); enzyme: Phosphatidylethanolamine N-methyltransferase (Pemt)
5. PE-NMe(18:3(9Z,12Z,15Z)/22:5(4Z,7Z,10Z,13Z,16Z)) + S-Adenosylmethionine => PE-NMe2(18:3(9Z,12Z,15Z)/22:5(4Z,7Z,10Z,13Z,16Z)) + S-Adenosylhomocysteine; enzyme: Phosphatidylethanolamine N-methyltransferase (Pemt); EC 2.1.1.71
6. PE-NMe2(18:3(9Z,12Z,15Z)/22:5(4Z,7Z,10Z,13Z,16Z)) + S-Adenosylmethionine => PC(18:3(9Z,12Z,15Z)/22:5(4Z,7Z,10Z,13Z,16Z)) + S-Adenosylhomocysteine; enzyme: Phosphatidylethanolamine N-methyltransferase (Pemt); EC 2.1.1.71
7. Transport: PC(18:3(9Z,12Z,15Z)/22:5(4Z,7Z,10Z,13Z,16Z)) [Endoplasmic Reticulum Membrane] => PC(18:3(9Z,12Z,15Z)/22:5(4Z,7Z,10Z,13Z,16Z)) [Mitochondrial membrane]
8. Ethanolamine + Adenosine triphosphate => Adenosine diphosphate + Hydrogen Ion + O-Phosphoethanolamine; enzyme: Choline/ethanolamine kinase (Chka); EC 2.7.1.82
9. Cytidine triphosphate + O-Phosphoethanolamine => CDP-Ethanolamine + Pyrophosphate; enzyme: Ethanolamine-phosphate cytidylyltransferase (Pcyt2); EC 2.7.7.14
10. CDP-Ethanolamine + DG(18:3(9Z,12Z,15Z)/22:5(4Z,7Z,10Z,13Z,16Z)/0:0) => Cytidine monophosphate + PE(18:3(9Z,12Z,15Z)/22:5(4Z,7Z,10Z,13Z,16Z)); enzyme: Cholinephosphotransferase 1 (Chpt1)
11. Choline + Adenosine triphosphate => Adenosine diphosphate + Phosphorylcholine; enzyme: Choline/ethanolamine kinase (Chka)
12. Cytidine triphosphate + Phosphorylcholine => CDP-Choline + Pyrophosphate; enzyme: Choline-phosphate cytidylyltransferase (Pcyt1a); EC 2.7.7.15
13. DG(18:3(9Z,12Z,15Z)/22:5(4Z,7Z,10Z,13Z,16Z)/0:0) + CDP-Choline => Cytidine monophosphate + PC(18:3(9Z,12Z,15Z)/22:5(4Z,7Z,10Z,13Z,16Z)) + Hydrogen Ion; enzyme: Cholinephosphotransferase 1 (Chpt1)

Proteins:
Phosphatidylethanolamine N-methyltransferase (Pemt, Q08388); Phosphatidylserine decarboxylase proenzyme, mitochondrial (Pisd, D3ZAW2); Choline-phosphate cytidylyltransferase A (Pcyt1a, P19836); Ethanolamine-phosphate cytidylyltransferase (Pcyt2, O88637); Choline kinase alpha (Chka, Q01134); Cholinephosphotransferase 1 (Chpt1, Q66H21)

Metabolites:
Adenosine diphosphate; Adenosine triphosphate; CDP-Choline; CDP-Ethanolamine; Carbon dioxide; Choline; Cytidine monophosphate; Cytidine triphosphate; DG(18:3(9Z,12Z,15Z)/22:5(4Z,7Z,10Z,13Z,16Z)/0:0); Ethanolamine; Hydrogen Ion; O-Phosphoethanolamine; PC(18:3(9Z,12Z,15Z)/22:5(4Z,7Z,10Z,13Z,16Z)); PE(18:3(9Z,12Z,15Z)/22:5(4Z,7Z,10Z,13Z,16Z)); PE-NMe(18:3(9Z,12Z,15Z)/22:5(4Z,7Z,10Z,13Z,16Z)); PE-NMe2(18:3(9Z,12Z,15Z)/22:5(4Z,7Z,10Z,13Z,16Z)); PS(18:3(9Z,12Z,15Z)/22:5(4Z,7Z,10Z,13Z,16Z)); Phosphorylcholine; Pyrophosphate; S-Adenosylhomocysteine; S-Adenosylmethionine

Description:
Phosphatidylcholines (PC) are a class of phospholipids that incorporate a phosphocholine headgroup into a diacylglycerol backbone. They are the most abundant phospholipid in eukaryotic cell membranes and has both structural and signalling roles. In eukaryotes, there exist two phosphatidylcholine biosynthesis pathways: the Kennedy pathway and the methylation pathway. The Kennedy pathway begins with the direct phosphorylation of free choline into phosphocholine followed by conversion into CDP-choline and subsequently phosphatidylcholine. It is the major synthesis route in animals. The methylation pathway involves the 3 successive methylations of phosphatidylethanolamine to form phosphatidylcholine. The first reaction of the Kennedy pathway involves the cytosol-localized enzyme choline/ethanolamine kinase catalyzing the conversion of choline into phosphocholine. Second, choline-phosphate cytidylyltransferase, localized to the endoplasmic reticulum membrane, catalyzes the conversion of phosphocholine to CDP-choline. Last, choline/ethanolaminephosphotransferase catalyzes phosphatidylcholine biosynthesis from CDP-choline. It requires either magnesium or manganese ions as cofactors. A parallel Kennedy pathway forms phosphatidylethanolamine from ethanolamine - the only difference being a different enzyme, ethanolamine-phosphate cytidylyltransferase, catalyzing the second step. Phosphatidylethanolamine is also synthesized from phosphatidylserine in the mitochondrial membrane by phosphatidylserine decarboxylase. Phosphatidylethanolamine funnels into the methylation pathway in which phosphatidylethanolamine N-methyltransferase (PEMT) then catalyzes three sequential N-methylation steps to convert phosphatidylethanolamine to phosphatidylcholine. PEMT uses S-adenosyl-L-methionine as a methyl donor.

References:
PMID 10493918, PMID 15489334, PMID 22673903, PMID 2166941, PMID 8381041